EMBL GEMs Acidaminobacter hydrogenoformans DSM 2784: Folate Metabolism
Organism: Acidaminobacter hydrogenoformans DSM 2784
19 reactions and 15 genes.
The model file names no subsystems; reactions are grouped by the subsystem or pathway that their identifiers have in BiGG, VMH, KEGG or MetaCyc, so a group may be only a fragment of its pathway.

reaction | equation | compartment | EC | gene rule | PMID
AKP1: Alkaline phosphatase  Dihydroneopterin | 2-Amino-4-hydroxy-6-(erythro-1,2,3-trihydroxypropyl)dihydropteridine triphosphate + 3 H2O → Dihydroneopterin + 2 H+ + 3 Phosphate | cytosol | 3.1.3.1 | WP_092591060.1 | -
FTCD: Formimidoyltransferase cyclodeaminase reversible | 2 H+ + 5forthf c → 5,10-Methenyltetrahydrofolate + Ammonium | cytosol | 4.3.1.4 | - | -
MTHFC: Methenyltetrahydrofolate cyclohydrolase | H2O + 5,10-Methenyltetrahydrofolate ⇌ 10-Formyltetrahydrofolate + H+ | cytosol | 3.5.4.9 | WP_092589476.1 or WP_092592351.1 | -
MTHFD: Methylenetetrahydrofolate dehydrogenase (NADP) | 5,10-Methylenetetrahydrofolate + NADP+ ⇌ 5,10-Methenyltetrahydrofolate + NADPH | cytosol | 1.5.1.5 | WP_092592351.1 | -
THFAT: Tetrahydrofolate aminomethyltransferase | H2O + 5,10-Methenyltetrahydrofolate → 5-Formyltetrahydrofolate + H+ | cytosol | 2.1.2.10 | WP_092590728.1 | -
FOMETRi: Aminomethyltransferase | 5-Formyltetrahydrofolate + H+ → H2O + 5,10-Methenyltetrahydrofolate | cytosol | 2.1.2.10 | WP_092591885.1 | -
FTHFCL: 5 formethyltetrahydrofolate cyclo ligase | 5-Formyltetrahydrofolate + ATP → ADP + 5,10-Methenyltetrahydrofolate + Phosphate | cytosol | 6.3.3.2 | WP_092591885.1 | -
GLUFT: 5-Formyltetrahydrofolate | 5-Formyltetrahydrofolate + L-Glutamate + H+ → 5,6,7,8-Tetrahydrofolate + N-Formyl-L-glutamate | cytosol | 2.1.2.5 | WP_092589478.1 | -
FTHFLi: Formate-tetrahydrofolate ligase | ATP + Formate + 5,6,7,8-Tetrahydrofolate → 10-Formyltetrahydrofolate + ADP + Phosphate | cytosol | 6.3.4.3 | WP_092592351.1 | -
GLUFORT: Formimidoyltransferase cyclodeaminase | L-Glutamate + 5forthf c ⇌ H+ + 5,6,7,8-Tetrahydrofolate + N-Formimidoyl-L-glutamate | cytosol | 4.3.1.4 | WP_092589478.1 | -
GLYCL: Glycine Cleavage System | Glycine + NAD+ + 5,6,7,8-Tetrahydrofolate → CO2 + 5,10-Methylenetetrahydrofolate + NADH + Ammonium | cytosol | 2.1.2.10 | WP_092590652.1 and WP_092592353.1 and WP_092592355.1 and WP_092592357.1 and WP_092592359.1 | -
MTHFR2: 5,10-methylenetetrahydrofolate reductase (NADH) | 2 H+ + 5,10-Methylenetetrahydrofolate + NADH → 5-Methyltetrahydrofolate + NAD+ | cytosol | 1.5.1.20 | WP_092592622.1 | -
MTHFR2_1: 5,10-methylenetetrahydrofolate reductase (NADH) | H+ + 5,10-Methylenetetrahydrofolate + NADH → 5-Methyltetrahydrofolate + NAD+ | cytosol | 1.5.1.20 | WP_092592622.1 | -
MTHFR3: 5 10 methylenetetrahydrofolatereductase  NADPH | 2 H+ + 5,10-Methylenetetrahydrofolate + NADPH → 5-Methyltetrahydrofolate + NADP+ | cytosol | 1.5.1.20 | WP_092592622.1 | -
GCALDD: Glycolaldehyde dehydrogenase | Glycolaldehyde + H2O + NAD+ → Glycolate + 2 H+ + NADH | cytosol | 1.2.1.21 | - | -
HPPK: 2-amino-4-hydroxy-6-hydroxymethyldihydropteridine diphosphokinase | ATP + 2 Amino 4 hydroxy 6 hydroxymethyl 7 8 dihydropteridine → AMP + H+ + 2 Amino 4 hydroxy 6 hydroxymethyl 7 8 dihydropteridine diphosphate | cytosol | - | WP_092589674.1 | -
FOLD3: Dihydropteroate synthase | 4-Aminobenzoate + 2 Amino 4 hydroxy 6 hydroxymethyl 7 8 dihydropteridine diphosphate → Dihydropteroate + Diphosphate | cytosol | 2.5.1.15 | WP_092589834.1 | -
DHFOR2: Dihydrofolate reductase | 7,8-Dihydrofolate + NADP+ ⇌ NADPH + Folate | cytosol | - | WP_092589502.1 | -
FOLR2: Folate reductase | NADPH + Folate → 7,8-Dihydrofolate + NADP+ | cytosol | 1.5.1.3 | WP_092589502.1 | -